MGYG000318321.gff (ParkinsonLab/ChickenGIT_modeling): L-glutamine biosynthesis I
Organism: an organism or community that the file does not name
3 reactions and 1 gene.

reaction | equation | compartment | EC | gene rule | PMID
L-Glutamate:ammonia ligase (ADP-forming) | ATP + L-Glutamate + NH3 => H+ + ADP + Phosphate + L-Glutamine | cytosol | 6.3.1.2 | MGYG000318321_2_55277_56464 | -
glutamine synthetase, putative | ATP + NH3 + Undecaprenyl-diphospho-N-acetylmuramoyl-(N-acetylglucosamine)-L-alanyl-D-glutamyl-L-lysyl-D-alanyl-D-alanine => H+ + ADP + Phosphate + Undecaprenyl-diphospho-N-acetylmuramoyl-(N-acetylglucosamine)-L-alanyl-D-glutaminyl-L-lysyl-D-alanyl-D-alanine | cytosol | 6.3.1.2 | MGYG000318321_2_55277_56464 | -
glutamine synthetase, putative | ATP + NH3 + Undecaprenyl-diphospho-N-acetylmuramoyl--N-acetylglucosamine-L-ala-D-glu-meso-2-6-diaminopimeloyl-D-ala-D-ala => H+ + ADP + Phosphate + Undecaprenyl-diphospho-N-acetylmuramoyl-(N-acetylglucosamine)-L-alanyl-D-glutaminyl-meso-2,6-diaminopimeloyl-D-alanyl-D-alanine | cytosol | 6.3.1.2 | MGYG000318321_2_55277_56464 | -